Valine, leucine and isoleucine degradation in Escherichia fergusonii (strain ATCC 35469 / DSM 13698 / CDC 0568-73)
Subsystem of Path2Models BMID000000141361, a genome-scale metabolic model of Escherichia fergusonii (strain ATCC 35469 / DSM 13698 / CDC 0568-73). It holds 18 reactions and 21 genes.
The model assigns no subsystems; reactions are grouped by the KEGG pathway of their KEGG reaction, so a group may be only a fragment of its pathway. Arrows are two-way because the pipeline did not curate directions.

1. Acetyl-CoA:acetyl-CoA C-acetyltransferase, EC 2.3.1.16, 2.3.1.9
   CoA + acetoacetyl-CoA(4-) <=> 2 acetyl-CoA(4-)  (intracellular)
   Genes: EFER_0935 or EFER_2775
   KEGG R00238

2. acetyl-CoA:propanoyl-CoA 2-C-acetyltransferase, EC 2.3.1.16, 2.3.1.9
   CoA + 2-methylacetoacetyl-CoA(4-) <=> acetyl-CoA(4-) + propionyl-CoA(4-)  (intracellular)
   Genes: EFER_0822 or EFER_3636
   KEGG R00927

3. 3-Hydroxyisopentyl-CoA hydro-lyase, EC 4.2.1.17
   H2O + 3-methylbut-2-enoyl-CoA <=> 3-hydroxyisovaleryl-CoA  (intracellular)
   Genes: EFER_0823 or EFER_1603 or EFER_3635
   KEGG R04137

4. (2S,3S)-3-Hydroxy-2-methylbutanoyl-CoA hydro-liase, EC 4.2.1.17
   H2O + 2-methylbut-2-enoyl-CoA <=> (2S,3S)-3-hydroxy-2-methylbutanoyl-CoA(4-)  (intracellular)
   Genes: EFER_0823 or EFER_1603 or EFER_3635
   KEGG R04204

5. (2S,3S)-3-hydroxy-2-methylbutanoyl-CoA:NAD+ oxidoreductase, EC 1.1.1.178, 1.1.1.35
   H(+) + NADH(2-) + 2-methylacetoacetyl-CoA(4-) <=> (2S,3S)-3-hydroxy-2-methylbutanoyl-CoA(4-) + NAD(+)  (intracellular)
   Genes: EFER_0823 or EFER_3635
   KEGG R04203

6. enzyme N6-(dihydrolipoyl)lysine:NAD+ oxidoreductase, EC 1.8.1.4
   H(+) + NADH(2-) + Enzyme N6-(lipoyl)lysine <=> dihydrolipoylprotein + NAD(+)  (intracellular)
   Genes: EFER_0137 or EFER_4150 or EFER_2386 or EFER_2387 or EFER_4149 or EFER_0135 or EFER_0136
   KEGG R07618

7. (S)-2-methylbutanoyl-CoA:enzyme N6-(dihydrolipoyl)lysine S-(2-methylbutanoyl)transferase, EC 2.3.1.168
   dihydrolipoylprotein + 2-methylbutanoyl-CoA <=> CoA + [Dihydrolipoyllysine-residue (2-methylpropanoyl)transferase] S-(2-methylbutanoyl)dihydrolipoyllysine  (intracellular)
   Genes: EFER_0137 or EFER_4150
   KEGG R03174

8. R07604, EC 1.2.4.4
   H(+) + [Dihydrolipoyllysine-residue (2-methylpropanoyl)transferase] S-(2-methylbutanoyl)dihydrolipoyllysine + Thiamine diphosphate <=> 2-Methyl-1-hydroxybutyl-TPP + Enzyme N6-(lipoyl)lysine  (intracellular)
   Genes: EFER_0137 or EFER_4150
   KEGG R07604

9. R07603, EC 1.2.4.4
   2 H(+) + (S)-3-methyl-2-oxovalerate + Thiamine diphosphate <=> CO(2) + 2-Methyl-1-hydroxybutyl-TPP  (intracellular)
   Genes: EFER_0137 or EFER_4150
   KEGG R07603

10. 3-Hydroxy-2-methylpropanoate:NAD+ oxidoreductase, EC 1.1.1.31, 1.1.1.35
   3-hydroxy-2-isobutyrate + NAD(+) <=> H(+) + NADH(2-) + (S)-methylmalonate semialdehyde  (intracellular)
   Genes: EFER_0823 or EFER_3635 or MetaCyc_GJJM_4358_MONOMER
   KEGG R05066

11. L-3-amino-isobutanoate:2-oxoglutarate aminotransferase, EC 2.6.1.22
   2-oxoglutarate + (S)-3-aminoisobutyric acid zwitterion <=> L-glutamate + (S)-methylmalonate semialdehyde  (intracellular)
   Genes: EFER_0410 or MetaCyc_GJJM_408_MONOMER
   KEGG R04188

12. L-Valine:2-oxoglutarate aminotransferase, EC 2.6.1.42, 2.6.1.6
   3-methyl-2-oxobutanoate + L-glutamate <=> L-valine zwitterion + 2-oxoglutarate  (intracellular)
   Genes: EFER_3732 or EFER_0879 or EFER_3570 or MetaCyc_GJJM_3740_MONOMER
   KEGG R01214

13. L-Isoleucine:2-oxoglutarate aminotransferase, EC 2.6.1.42, 2.6.1.67
   2-oxoglutarate + L-isoleucine zwitterion <=> (S)-3-methyl-2-oxovalerate + L-glutamate  (intracellular)
   Genes: EFER_3732 or MetaCyc_GJJM_3740_MONOMER
   KEGG R02199

14. L-Isoleucine:oxygen oxidoreductase (deaminating), EC 1.4.3.2
   H2O + L-isoleucine zwitterion + dioxygen <=> NH4(+) + hydrogen peroxide + (S)-3-methyl-2-oxovalerate  (intracellular)
   Genes: EFER_3732
   KEGG R02197

15. L-leucine:NAD+ oxidoreductase (deaminating), EC 1.4.1.9
   H(+) + NADH(2-) + NH4(+) + 4-methyl-2-oxopentanoate <=> L-leucine zwitterion + H2O + NAD(+)  (intracellular)
   Genes: EFER_3732
   KEGG R01088

16. L-Leucine:2-oxoglutarate aminotransferase, EC 2.6.1.42, 2.6.1.6, 2.6.1.67
   4-methyl-2-oxopentanoate + L-glutamate <=> L-leucine zwitterion + 2-oxoglutarate  (intracellular)
   Genes: EFER_3732 or MetaCyc_GJJM_3740_MONOMER
   KEGG R01090

17. L-Valine:NAD+ oxidoreductase(deaminating), EC 1.4.1.23, 1.4.1.9
   H(+) + NADH(2-) + NH4(+) + 3-methyl-2-oxobutanoate <=> L-valine zwitterion + H2O + NAD(+)  (intracellular)
   Genes: EFER_0879 or EFER_3570 or EFER_3732
   KEGG R01434

18. (S)-3-Hydroxyisobutyryl-CoA hydro-lyase, EC 4.2.1.17
   H2O + methacrylyl-CoA <=> (S)-3-hydroxyisobutyryl-CoA  (intracellular)
   Genes: EFER_0823 or EFER_1603 or EFER_3635
   KEGG R04224